EMBL GEMs Fusobacterium mortiferum ATCC 9817: Citric Acid Cycle
Organism: Fusobacterium mortiferum ATCC 9817
4 reactions and 7 genes.
The model file names no subsystems; reactions are grouped by the subsystem or pathway that their identifiers have in BiGG, VMH, KEGG or MetaCyc, so a group may be only a fragment of its pathway.

- Citrate <-> Isocitrate in the cytosol. Aconitase (EC 4.2.1.3), encoded by C4N19_RS11200 [WP_005887140_1] and C4N19_RS11195 [WP_005887141_1].
- Isocitrate + NADP+ <-> 2-Oxoglutarate + CO2 + NADPH in the cytosol. Isocitrate dehydrogenase (NADP) (EC 1.1.1.42), no gene assigned.
- Citrate -> Acetate + Oxaloacetate in the cytosol. Citrate lyase (EC 4.1.3.6), encoded by citF [WP_005886450_1] and C4N19_RS13200 [WP_005886451_1] and citD [WP_005886452_1].
- Fumarate + H2O <-> L-Malate in the cytosol. Fumarase (EC 4.2.1.2), encoded by C4N19_RS08290 [WP_005884894_1] and C4N19_RS08295 [WP_005884896_1].